Valine, leucine and isoleucine biosynthesis in [Clostridium] citroniae (metagenomic species pangenome msp_0713)
Subsystem of Gut microbiome atlas model msp_0713, a genome-scale metabolic model of [Clostridium] citroniae (metagenomic species pangenome msp_0713). It holds 12 reactions.
The model file names no subsystems; reactions are grouped by the subsystem or pathway that their identifiers have in BiGG, VMH, KEGG or MetaCyc, so a group may be only a fragment of its pathway.

reaction | equation | compartment | EC | gene rule | PMID
rxn00735 | NADH + CO2 + 2-Oxobutyrate <-> NAD + D-erythro-3-Methylmalate | cytosol | 1.1.1.85 | - | -
rxn02751 | H2O + Citraconate <-> D-erythro-3-Methylmalate | cytosol | - | - | -
rxn00902: 3-Carboxy-3-hydroxy-4-methylpentanoate 3-methyl-2-oxobutanoate-lyase | H2O + Acetyl-CoA + 3-Methyl-2-oxobutanoate -> CoA + H+ + 2-Isopropylmalate | cytosol | 2.3.3.13, 4.1.3.12 | - | -
rxn02789: 2-Isopropylmalate hydro-lyase | 2-Isopropylmalate <-> H2O + 2-Isopropylmaleate | cytosol | 4.2.1.33 | - | -
rxn02811: 3-Isopropylmalate hydro-lyase | 3-Isopropylmalate <-> H2O + 2-Isopropylmaleate | cytosol | 4.2.1.33 | - | -
rxn02749: (R)-2-Methylmalate hydro-lyase | D-Citramalate <-> H2O + Citraconate | cytosol | 4.2.1.35 | - | -
rxn03062: 3-Isopropylmalate:NAD+ oxidoreductase | NAD + 3-Isopropylmalate <-> NADH + H+ + 2-isopropyl-3-oxosuccinate | cytosol | 1.1.1.85 | - | -
rxn03068: (R)-2,3-Dihydroxy-3-methylbutanoate:NADP+ oxidoreductase | NADPH + H+ + 2-Oxo-3-hydroxyisovalerate -> NADP + 2,3-Dihydroxy-isovalerate | cytosol | 1.1.1.86 | - | -
rxn08043: 2-aceto-2-hydroxybutanoate synthase | Pyruvate + H+ + 2-Oxobutyrate -> CO2 + 2-Aceto-2-hydroxybutanoate | cytosol | 4.1.3.18 | - | -
rxn03436: (S)-2-Aceto-2-hydroxybutanoate:NADP+ oxidoreductase (isomerizing) | 2-Aceto-2-hydroxybutanoate <-> (R)-3-Hydroxy-3-methyl-2-oxopentanoate | cytosol | 1.1.1.86, 5.4.99.3 | - | -
rxn03435: (R)-2,3-Dihydroxy-3-methylpentanoate:NADP+ oxidoreductase | NADPH + H+ + (R)-3-Hydroxy-3-methyl-2-oxopentanoate -> NADP + 2,3-Dihydroxy-3-methylvalerate | cytosol | 1.1.1.86 | - | -
rxn03437: (R)-2,3-Dihydroxy-3-methylpentanoate hydro-lyase | 2,3-Dihydroxy-3-methylvalerate -> H2O + 3MOP | cytosol | 4.2.1.9 | - | -